AGORA2 Enterococcus saccharolyticus ATCC 43076: Reactions with no subsystem
Organism: Enterococcus saccharolyticus ATCC 43076
15 reactions and 17 genes.

1. ATP synthase (four protons for one ATP), EC 3.6.3.14
   ADP [cytosol] + 4 H+ [extracellular space] + phosphate [cytosol] -> ATP [cytosol] + H2O [cytosol] + 3 H+ [cytosol]
   Genes: I572_RS05785 and unknown gene and I572_RS05775 and unknown genes and I572_RS05780 and unknown gene and I572_RS05790 and I572_RS05770

2. cytochrome oxidase bd (ubiquinol-8: 2 protons), EC 1.10.3.14
   2 H+ [cytosol] + 0.5 O2 [cytosol] + Ubiquinol-8 [cytosol] -> H2O [cytosol] + 2 H+ [extracellular space] + Ubiquinone-8 [cytosol]
   Genes: 1139996.4.234_19.peg or 1139996.4.235_17.peg

3. Fe2 NAD oxidoreductase
   2 Fe2+ + H+ + NAD+ <-> 2 Fe3+ + NADH  (cytosol)
   Genes: I572_RS01990

4. bio1
   0.0079397 10-Formyltetrahydrofolate + 0.0079397 2-Demethylmenaquinone 8 + 0.0079397 5-Methyltetrahydrofolate + 0.0079397 acyl carrier protein + 0.0018061 Peptidoglycan polymer (n subunits) + 0.0079397 Adenosylcobalamin + 0.0018061 Anteisoheptadecanoyllipoteichoic acid (n=24), linked, unsubstituted + 0.0018061 Anteisoheptadecanoyllipoteichoic acid (n=24), linked, N-acetyl-D-glucosamine + 0.0018061 Anteisoheptadecanoyllipoteichoic acid (n=24), linked, D-alanine substituted + 0.0018061 Anteisoheptadecanoyllipoteichoic acid (n=24), linked, glucose substituted + 0.26756 L-alanine + 0.0079397 S-Adenosyl-L-methionine + 0.1934 L-arginine + 0.14833 L-asparagine + 0.14833 L-aspartate + 41.2914 ATP + 0.0079397 calcium(2+) + 0.0079397 Chloride + 0.0085871 cardiolipin (tetraoctadecanoyl, n-C18:0) + 0.0085871 cardiolipin (14-methyl-hexadecanoyl, anteiso-C17) + 0.0085871 cardiolipin (15-methyl-hexadecanoyl, iso-C17) + 0.0079397 CoA + 0.0079397 Co2+ + 0.026124 CTP + 0.0079397 Cu2+ + 0.056954 L-cysteine + 0.016879 dATP + 0.0099982 dCTP + 0.0099982 dGTP + DNA replication + 0.016879 dTTP + 0.0079397 FAD + 0.0079397 Fe2+ + 0.0079397 Fe3+ + 0.261 L-glutamine + 0.261 L-glutamate + 0.40933 Glycine + 0.0018061 glycerol teichoic acid (n=45), linked, unsubstituted + 0.0018061 glycerol teichoic acid (n=45), linked, D-ala substituted + 0.0018061 glycerol teichoic acid (n=45), linked, glucose substituted + 0.0079397 Reduced glutathione + 0.042403 GTP + 41.257 H+ + 0.081948 L-histidine + 0.0018061 Isoheptadecanoyllipoteichoic acid (n=24), linked, unsubstituted + 0.0018061 Isoheptadecanoyllipoteichoic acid (n=24), linked, N-acetyl-D-glucosamine + 0.0018061 Isoheptadecanoyllipoteichoic acid (n=24), linked, D-alanine substituted + 0.0018061 Isoheptadecanoyllipoteichoic acid (n=24), linked, glucose substituted + 0.27043 L-isoleucine + 0.0079397 potassium + 0.34746 L-leucine + 0.3237 L-lysine + 0.1135 L-methionine + 0.0079397 magnesium + 0.0079397 Mn2+ + 0.0079397 Menaquinone 8 + 0.0079397 NAD+ + 0.0079397 NADP+ + 0.0085871 phosphatidylethanolamine (dioctadecanoyl, n-C18:0) + 0.0085871 Phosphatidylethanolamine (14-methyl-hexadecanoyl, anteiso-C17) + 0.0085871 Phosphatidylethanolamine (15-methyl-hexadecanoyl, iso-C17) + 0.0085871 Phosphatidylglycerol (dioctadecanoyl, n-C18:0) + 0.0085871 Phosphatidylglycerol (14-methyl-hexadecanoyl, anteiso-C17) + 0.0085871 Phosphatidylglycerol (15-methyl-hexadecanoyl, iso-C17) + 0.17619 L-phenylalanine + 0.0079397 Protoheme + 0.16103 L-proline + Protein biosynthesis + 0.0079397 Putrescine + 0.0079397 Pyridoxal 5-phosphate + 0.0079397 Ubiquinone-8 + 0.0079397 Riboflavin + RNA transcription + 0.21675 L-serine + 0.0079397 Siroheme + 0.0079397 sulfate + 0.0079397 Spermidine + 0.0018061 Stearoyllipoteichoic acid (n=24), linked, unsubstituted + 0.0018061 Stearoyllipoteichoic acid (n=24), linked, N-acetyl-D-glucosamine + 0.0018061 Stearoyllipoteichoic acid (n=24), linked, D-alanine substituted + 0.0018061 Stearoyllipoteichoic acid (n=24), linked, glucose substituted + 0.0018061 minor teichoic acid (acetylgalactosamine glucose phosphate, n=30) + 0.0079397 5,6,7,8-Tetrahydrofolate + 0.0079397 Thiamine diphosphate + 0.18684 L-threonine + 0.054496 L-tryptophan + 0.11104 L-tyrosine + 0.0018061 Undecaprenyl diphosphate + 0.001806 UDP-D-glucuronate + 0.028225 UTP + 0.30772 L-valine + 0.0079397 Zinc -> 0.0072242 Peptidoglycan polymer (n-1 subunits) + 41.257 ADP + 0.0079397 apoprotein + Produced biomass + 0.0079397 Cobinamide + 0.0079397 5,6-Dimethylbenzimidazole + 45.354 H2O + 41.2491 phosphate + 0.1849 Diphosphate  (cytosol)

5. flavin reductase (NAD), EC 1.5.1.36, 1.5.1.41
   H+ + NADH + Riboflavin -> NAD+ + Reduced riboflavin  (cytosol)
   Genes: I572_RS11350

6. ferredoxin oxidoreductase, EC 1.18.1.2
   Reduced ferredoxin + NADP+ <-> Oxidized ferredoxin + H+ + NADPH  (cytosol)
   Genes: WP_016175812.1

7. hydrogenase (ubiquinone-8: 2 protons), EC 1.12.99.6
   Hydrogen [cytosol] + 2 H+ [cytosol] + Ubiquinone-8 [cytosol] -> 2 H+ [extracellular space] + Ubiquinol-8 [cytosol]
   Genes: (I572_RS01170 or WP_016176160.1) and unknown genes

8. NADH dehydrogenase (ubiquinone-8 ), EC 1.6.5.3
   H+ + NADH + Ubiquinone-8 -> NAD+ + Ubiquinol-8  (cytosol)
   Genes: I572_RS11495 or I572_RS08565 or I572_RS01100

9. NADH dehydrogenase (ubiquinone-8 & 3.5 protons), EC 1.6.5.3
   4.5 H+ [cytosol] + NADH [cytosol] + Ubiquinone-8 [cytosol] -> 3.5 H+ [extracellular space] + NAD+ [cytosol] + Ubiquinol-8 [cytosol]
   Genes: I572_RS12940

10. NADH dehydrogenase (demethylmenaquinone-8 & 2.8 protons), EC 1.6.5.3
   2-Demethylmenaquinone 8 [cytosol] + 3.8 H+ [cytosol] + NADH [cytosol] -> 2-Demethylmenaquinol 8 [cytosol] + 2.8 H+ [extracellular space] + NAD+ [cytosol]
   Genes: I572_RS12940

11. NADH dehydrogenase (demethylmenaquinone-8 & 0 protons), EC 1.6.5.3
   2-Demethylmenaquinone 8 + H+ + NADH -> 2-Demethylmenaquinol 8 + NAD+  (cytosol)
   Genes: I572_RS01100 or I572_RS08565 or I572_RS11495

12. sn-glycerol 3-phosphate:quinone oxidoreductase
   Glycerol 3-phosphate + Chinone <-> Dihydroxyacetone phosphate + Hydroquinone  (cytosol)
   Genes: WP_016174618.1

13. cytochrome oxidase bd (menaquinol-8: 2 protons), EC 1.10.3.12
   2 H+ [cytosol] + Menaquinol 8 [cytosol] + 0.5 O2 [cytosol] -> H2O [cytosol] + 2 H+ [extracellular space] + Menaquinone 8 [cytosol]
   Genes: 1139996.4.234_19.peg or 1139996.4.235_17.peg

14. NADH dehydrogenase (menaquinone-8 & 0 protons), EC 1.6.5.3
   H+ + Menaquinone 8 + NADH -> Menaquinol 8 + NAD+  (cytosol)
   Genes: I572_RS11495 or I572_RS01100 or I572_RS08565

15. NADH dehydrogenase (menaquinone-8 & 2 protons), EC 1.6.5.3
   3 H+ [cytosol] + Menaquinone 8 [cytosol] + NADH [cytosol] -> 2 H+ [extracellular space] + Menaquinol 8 [cytosol] + NAD+ [cytosol]
   Genes: I572_RS12940